One subsystem of AGORA2 Helicobacter pylori GAM96Ai, a genome-scale metabolic model of Helicobacter pylori GAM96Ai, version 2.01: 11 reactions and 6 genes.
Reactions are grouped by the subsystem they have in other AGORA2 strains.

1. ATP:2-deoxy-5-hydroxymethylcytidine-5-diphosphate phosphotransferase
   2-Deoxy-5-hydroxymethylcytidine-5-diphosphate + ATP ⇌ 2-Deoxy-5-hydroxymethylcytidine-5-triphosphate + ADP  (cytoplasm)
   Genes: WP_001970269.1

2. DUTP Diphosphatase, EC 3.6.1.-, 3.6.1.23, 3.6.1.9
   dUTP + H2O → dUMP + H+ + Diphosphate  (cytoplasm)
   Genes: HMPREF1430_RS01110

3. 5-Nucleotidase (dUMP), EC 3.1.3.5, 3.1.3.89
   dUMP + H2O → Deoxyuridine + phosphate  (cytoplasm)
   Genes: WP_001970495.1 or HMPREF1430_RS04765

4. 5-Nucleotidase (UMP), EC 3.1.3.5
   H2O + UMP → phosphate + Uridine  (cytoplasm)
   Genes: WP_001970495.1

5. 5-Nucleotidase (dCMP), EC 3.1.3.5, 3.1.3.89
   dCMP + H2O → Deoxycytidine + phosphate  (cytoplasm)
   Genes: WP_001970495.1

6. Deoxycytidine Deaminase, EC 3.5.4.5
   Deoxycytidine + H2O + H+ → Deoxyuridine + Ammonium  (cytoplasm)
   Genes: HMPREF1430_RS00505

7. 5-Nucleotidase (CMP), EC 3.1.3.5, 3.1.3.91
   CMP + H2O → Cytidine + phosphate  (cytoplasm)
   Genes: WP_001970495.1

8. Cytidine Deaminase, EC 3.5.4.5
   Cytidine + H2O + H+ → Ammonium + Uridine  (cytoplasm)
   Genes: HMPREF1430_RS00505

9. 5-Nucleotidase (dTMP), EC 3.1.3.35, 3.1.3.5, 3.1.3.89
   dTMP + H2O → phosphate + Thymidine  (cytoplasm)
   Genes: WP_001970495.1

10. 5, 6-Dihydrouracil:NAD+ Oxidoreductase, EC 1.3.1.1
   5,6-dihydrouracil + NAD+ → H+ + NADH + uracil  (cytoplasm)
   Genes: WP_001969103.1

11. 5, 6-Dihydrothymine:NAD+ Oxidoreductase, EC 1.3.1.1
   H+ + NADH + Thymine → 5,6-dihydrothymine + NAD+  (cytoplasm)
   Genes: WP_001969103.1

Genes: WP_001970269.1, HMPREF1430_RS00505, HMPREF1430_RS01110, WP_001970495.1, HMPREF1430_RS04765, WP_001969103.1

Subsystem: Pyrimidine catabolism